Transport in Komagataella phaffii GS115 (part 19 of 31)
Subsystem of modelPP_COL (edkerk/pcSecYeastSpecies), a genome-scale metabolic model of Komagataella phaffii GS115. It holds 6211 reactions and 186 genes.
The model file names no subsystems; reactions are grouped by the subsystem or pathway that their identifiers have in BiGG, VMH, KEGG or MetaCyc, so a group may be only a fragment of its pathway.

- 10 H2O [cytoplasm] + 10 ATP [cytoplasm] + PAS_chr3_0386_translocate_3 [cytoplasm] => 10 H+ [cytoplasm] + 10 Phosphate [cytoplasm] + 10 ADP [cytoplasm] + PAS_chr3_0386 [endoplasmic reticulum]. PAS_chr3_0386_Post_translation_PSTA_sec_BIP_NEFS_complex, no gene assigned.
- H2O [cytoplasm] + PAS_chr3_0386_translocate_3 [cytoplasm] => PAS_chr3_0386 [endoplasmic reticulum] + PAS_chr3_0386_sp [endoplasmic reticulum]. PAS_chr3_0386_Signal peptidase, no gene assigned.
- PAS_chr3_0386_sp [endoplasmic reticulum] => PAS_chr3_0386_sp [cytoplasm]. PAS_chr3_0386_export sp to cytosol, no gene assigned.
- 8 Ubiquitin_for_Transfer [cytoplasm] + PAS_chr3_0386_misf_G5 [endoplasmic reticulum] => 8 Ubiquitin [cytoplasm] + PAS_chr3_0386_misf_G6 [cytoplasm]. PAS_chr3_0386_ERADM_sec_Sbh1p_Sss1p_Ssh1p_Cdc48p_Ubx2p_Ufd1p_Npl4p_complex, no gene assigned.
- PAS_chr3_0386_COP_coated [endoplasmic reticulum] => PAS_chr3_0386_COP_coated [cytoplasm]. PAS_chr3_0386_COPII_common_ERGLA_Sec12p_Sar1p_Sec23p_Sec24p_Erv29p COPII formation, no gene assigned.
- H2O [cytoplasm] + GTP [cytoplasm] + PAS_chr3_0386_COP_coated [cytoplasm] => H+ [cytoplasm] + Phosphate [cytoplasm] + GDP [cytoplasm] + PAS_chr3_0386 [Golgi]. PAS_chr3_0386_COPII_common_ERGLA_Ypt1p_Uso1p_bug1p_Bet3p_Bet5p_Trs20p_Trs23p_Trs31p_Trs33p COPII fusion, no gene assigned.
- 2 H2O [cytoplasm] + 2 GTP [cytoplasm] + PAS_chr3_0386_mature [Golgi] => 2 H+ [cytoplasm] + 2 Phosphate [cytoplasm] + 2 GDP [cytoplasm] + PAS_chr3_0386_mature_COPI_G1 [cytoplasm]. PAS chr3 0386 mature GLER COPI formation Arf1p Gea2p Rer1p Erd2p Cop1p Sec26p Sec27p Sec21p Ret2p Sec28p Ret3p, no gene assigned.
- PAS_chr3_0386_mature_COPI_G1 [cytoplasm] => PAS_chr3_0386_mature [endoplasmic reticulum]. PAS chr3 0386 mature GLER COPI uncoating and fission Rer1p Ret2p Cop1p Sec27p Sec21p Bet1p, no gene assigned.
- PAS_chr3_0386_mature [endoplasmic reticulum] => PAS_chr3_0386_folding [endoplasmic reticulum membrane]. PAS_chr3_0386_mature_GLER3_final demand, no gene assigned.
- PAS_chr3_0386_folding [endoplasmic reticulum membrane] => BMTer_no_5_fwd_complex [cytoplasm]. BMTer_no_5_fwd_complex_formation, no gene assigned.
- PAS_chr3_0386_folding [endoplasmic reticulum membrane] => GPIMTer_no_5_fwd_complex [cytoplasm]. GPIMTer_no_5_fwd_complex_formation, no gene assigned.
- PAS_chr3_0386_folding [endoplasmic reticulum membrane] => H5MTer_no_5_fwd_complex [cytoplasm]. H5MTer_no_5_fwd_complex_formation, no gene assigned.
- PAS_chr3_0386_folding [endoplasmic reticulum membrane] => H6MTer_no_5_fwd_complex [cytoplasm]. H6MTer_no_5_fwd_complex_formation, no gene assigned.
- PAS_chr3_0386_folding [endoplasmic reticulum membrane] => H6MTer_no_5_rvs_complex [cytoplasm]. H6MTer_no_5_rvs_complex_formation, no gene assigned.
- PAS_chr3_0402_peptide [cytoplasm] => PAS_chr3_0402_peptide [mitochondrion]. Importing PAS_chr3_0402 into m, no gene assigned.
- PAS_chr3_0402_subunit [mitochondrion] => PAS_chr3_0402_subunit [cytoplasm]. export PAS_chr3_0402 subunit from m, no gene assigned.
- PAS_chr3_0408_peptide [cytoplasm] => PAS_chr3_0408_peptide [mitochondrion]. Importing PAS_chr3_0408 into m, no gene assigned.
- PAS_chr3_0408_subunit [mitochondrion] => PAS_chr3_0408_subunit [cytoplasm]. export PAS_chr3_0408 subunit from m, no gene assigned.
- 22 H2O [cytoplasm] + 22 ATP [cytoplasm] + PAS_chr3_0409_translocate_3 [cytoplasm] => 22 H+ [cytoplasm] + 22 Phosphate [cytoplasm] + 22 ADP [cytoplasm] + PAS_chr3_0409 [endoplasmic reticulum]. PAS_chr3_0409_Post_translation_PSTA_sec_BIP_NEFS_complex, no gene assigned.
- H2O [cytoplasm] + PAS_chr3_0409_translocate_3 [cytoplasm] => PAS_chr3_0409 [endoplasmic reticulum] + PAS_chr3_0409_sp [endoplasmic reticulum]. PAS_chr3_0409_Signal peptidase, no gene assigned.
- PAS_chr3_0409_sp [endoplasmic reticulum] => PAS_chr3_0409_sp [cytoplasm]. PAS_chr3_0409_export sp to cytosol, no gene assigned.
- 8 Ubiquitin_for_Transfer [cytoplasm] + PAS_chr3_0409_OG_M1_misf_G5 [endoplasmic reticulum] => 8 Ubiquitin [cytoplasm] + PAS_chr3_0409_OG_M1_misf_G6 [cytoplasm]. PAS_chr3_0409_OG_M1_Survaliancecplx formation of misfoled protein_Yos9p_Hrd1p_Hrd3p, no gene assigned.
- PAS_chr3_0409_OG_M1_misf_G6 [cytoplasm] => 2 D-Mannose [endoplasmic reticulum] + PAS_chr3_0409_misfolding [cytoplasm]. PAS chr3 0409 OG M1 ERAD sec Dsk2p Rad23p Png1p Uba1p complex, no gene assigned.
- PAS_chr3_0409_OG_M1_COP_coated [endoplasmic reticulum] => PAS_chr3_0409_OG_M1_COP_coated [cytoplasm]. PAS_chr3_0409_OG_M1_COPII_common_ERGLA_Sec12p_Sar1p_Sec23p_Sec24p_Erv29p COPII formation, no gene assigned.
- H2O [cytoplasm] + GTP [cytoplasm] + PAS_chr3_0409_OG_M1_COP_coated [cytoplasm] => H+ [cytoplasm] + Phosphate [cytoplasm] + GDP [cytoplasm] + PAS_chr3_0409_OG_M1 [Golgi]. PAS_chr3_0409_OG_M1_COPII_common_ERGLA_Ypt1p_Uso1p_bug1p_Bet3p_Bet5p_Trs20p_Trs23p_Trs31p_Trs33p COPII fusion, no gene assigned.
- H2O [cytoplasm] + GTP [cytoplasm] + PAS_chr3_0409_OG_M1_GOG_G1_mature [Golgi] => H+ [cytoplasm] + Phosphate [cytoplasm] + GDP [cytoplasm] + PAS_chr3_0409_folding [cell envelope]. PAS chr3 0409 OG M1 GOG G1 mature LDSV Arf1p Sec3p Sec5p Sec6p Sec8p Sec10p Sec15p Exo70p Exo84p Sec4p Chc1p Clc1p, no gene assigned.
- PAS_chr3_0409_folding [cell envelope] => NAt3_1_no_1_fwd_complex [cytoplasm]. NAt3_1_no_1_fwd_complex_formation, no gene assigned.
- PAS_chr3_0409_folding [cell envelope] => NAt3_1_no_1_rvs_complex [cytoplasm]. NAt3_1_no_1_rvs_complex_formation, no gene assigned.
- PAS_chr3_0424_peptide [cytoplasm] => PAS_chr3_0424_peptide [mitochondrion]. Importing PAS_chr3_0424 into m, no gene assigned.
- PAS_chr3_0424_subunit [mitochondrion] => PAS_chr3_0424_subunit [cytoplasm]. export PAS_chr3_0424 subunit from m, no gene assigned.
- 9 H2O [cytoplasm] + 9 ATP [cytoplasm] + PAS_chr3_0425_translocate_3 [cytoplasm] => 9 H+ [cytoplasm] + 9 Phosphate [cytoplasm] + 9 ADP [cytoplasm] + PAS_chr3_0425 [endoplasmic reticulum]. PAS_chr3_0425_Post_translation_PSTA_sec_BIP_NEFS_complex, no gene assigned.
- H2O [cytoplasm] + PAS_chr3_0425_translocate_3 [cytoplasm] => PAS_chr3_0425 [endoplasmic reticulum] + PAS_chr3_0425_sp [endoplasmic reticulum]. PAS_chr3_0425_Signal peptidase, no gene assigned.
- PAS_chr3_0425_sp [endoplasmic reticulum] => PAS_chr3_0425_sp [cytoplasm]. PAS_chr3_0425_export sp to cytosol, no gene assigned.
- 8 Ubiquitin_for_Transfer [cytoplasm] + PAS_chr3_0425_M9_misf_G5 [endoplasmic reticulum] => 8 Ubiquitin [cytoplasm] + PAS_chr3_0425_M9_misf_G6 [cytoplasm]. PAS chr3 0425 M9 ERADM sec Sbh1p Sss1p Ssh1p Cdc48p Ubx2p Ufd1p Npl4p complex, no gene assigned.
- PAS_chr3_0425_M9_misf_G6 [cytoplasm] => 6 N-Acetyl-D-glucosamine 1-phosphate [cytoplasm] + 21 D-Mannose [endoplasmic reticulum] + PAS_chr3_0425_misfolding [cytoplasm]. PAS chr3 0425 M9 ERAD sec Dsk2p Rad23p Png1p Uba1p complex, no gene assigned.
- PAS_chr3_0425_M8_COP_coated [endoplasmic reticulum] => PAS_chr3_0425_M8_COP_coated [cytoplasm]. PAS_chr3_0425_M8_COPII_common_ERGLA_Sec12p_Sar1p_Sec23p_Sec24p_Erv29p COPII formation, no gene assigned.
- H2O [cytoplasm] + GTP [cytoplasm] + PAS_chr3_0425_M8_COP_coated [cytoplasm] => H+ [cytoplasm] + Phosphate [cytoplasm] + GDP [cytoplasm] + PAS_chr3_0425_M8 [Golgi]. PAS_chr3_0425_M8_COPII_common_ERGLA_Ypt1p_Uso1p_bug1p_Bet3p_Bet5p_Trs20p_Trs23p_Trs31p_Trs33p COPII fusion, no gene assigned.
- 2 H2O [cytoplasm] + 2 GTP [cytoplasm] + PAS_chr3_0425_M8_GNG_G4_mature [Golgi] => 2 H+ [cytoplasm] + 2 Phosphate [cytoplasm] + 2 GDP [cytoplasm] + PAS_chr3_0425_M8_GNG_G4_mature_COPI_G1 [cytoplasm]. PAS chr3 0425 M8 GNG G4 mature GLER COPI formation Arf1p Gea2p Rer1p Erd2p Cop1p Sec26p Sec27p Sec21p Ret2p Sec28p Ret3p, no gene assigned.
- PAS_chr3_0425_M8_GNG_G4_mature_COPI_G1 [cytoplasm] => PAS_chr3_0425_mature [endoplasmic reticulum]. PAS chr3 0425 M8 GNG G4 mature GLER COPI uncoating and fission Rer1p Ret2p Cop1p Sec27p Sec21p Bet1p, no gene assigned.
- PAS_chr3_0425_mature [endoplasmic reticulum] => PAS_chr3_0425_folding [endoplasmic reticulum membrane]. PAS_chr3_0425_M8_GNG_G4_mature_GLER3_final demand, no gene assigned.
- PAS_chr3_0425_folding [endoplasmic reticulum membrane] => CERH124_no_1_fwd_complex [cytoplasm]. CERH124_no_1_fwd_complex_formation, no gene assigned.
- PAS_chr3_0425_folding [endoplasmic reticulum membrane] => CERH126_no_1_fwd_complex [cytoplasm]. CERH126_no_1_fwd_complex_formation, no gene assigned.
- PAS_chr3_0425_folding [endoplasmic reticulum membrane] => PSPHS_no_1_fwd_complex [cytoplasm]. PSPHS_no_1_fwd_complex_formation, no gene assigned.
- 2 H2O [cytoplasm] + 2 ATP [cytoplasm] + PAS_chr3_0428_translocate_3 [cytoplasm] => 2 H+ [cytoplasm] + 2 Phosphate [cytoplasm] + 2 ADP [cytoplasm] + PAS_chr3_0428 [endoplasmic reticulum]. PAS_chr3_0428_Post_translation_PSTA_sec_BIP_NEFS_complex, no gene assigned.
- H2O [cytoplasm] + PAS_chr3_0428_translocate_3 [cytoplasm] => PAS_chr3_0428 [endoplasmic reticulum] + PAS_chr3_0428_sp [endoplasmic reticulum]. PAS_chr3_0428_Signal peptidase, no gene assigned.
- PAS_chr3_0428_sp [endoplasmic reticulum] => PAS_chr3_0428_sp [cytoplasm]. PAS_chr3_0428_export sp to cytosol, no gene assigned.
- 8 Ubiquitin_for_Transfer [cytoplasm] + PAS_chr3_0428_DSB_misf_G5 [endoplasmic reticulum] => 8 Ubiquitin [cytoplasm] + PAS_chr3_0428_DSB_misf_G6 [cytoplasm]. PAS_chr3_0428_DSB_Survaliancecplx formation of misfoled protein_Yos9p_Hrd1p_Hrd3p, no gene assigned.
- PAS_chr3_0428_DSB_COP_coated [endoplasmic reticulum] => PAS_chr3_0428_DSB_COP_coated [cytoplasm]. PAS_chr3_0428_DSB_COPII_common_ERGLA_Sec12p_Sar1p_Sec23p_Sec24p_Erv29p COPII formation, no gene assigned.
- H2O [cytoplasm] + GTP [cytoplasm] + PAS_chr3_0428_DSB_COP_coated [cytoplasm] => H+ [cytoplasm] + Phosphate [cytoplasm] + GDP [cytoplasm] + PAS_chr3_0428_DSB [Golgi]. PAS_chr3_0428_DSB_COPII_common_ERGLA_Ypt1p_Uso1p_Bet3p_Bet5p_Trs20p_Trs23p_Trs31p_Trs33p COPII fusion, no gene assigned.
- PAS_chr3_0428_DSB_mature [Golgi] => PAS_chr3_0428_folding [mitochondrion]. PAS chr3 0428 DSB mature transportFromGolgiToOthercompartment, no gene assigned.
- PAS_chr3_0429_peptide [cytoplasm] => PAS_chr3_0429_peptide [mitochondrion]. Importing PAS_chr3_0429 into m, no gene assigned.
- PAS_chr3_0429_subunit [mitochondrion] => PAS_chr3_0429_subunit [cytoplasm]. export PAS_chr3_0429 subunit from m, no gene assigned.
- PAS_chr3_0434_peptide [cytoplasm] => PAS_chr3_0434_peptide [mitochondrion]. Importing PAS_chr3_0434 into m, no gene assigned.
- PAS_chr3_0434_subunit [mitochondrion] => PAS_chr3_0434_subunit [cytoplasm]. export PAS_chr3_0434 subunit from m, no gene assigned.
- 14 H2O [cytoplasm] + 14 ATP [cytoplasm] + PAS_chr3_0440_translocate_3 [cytoplasm] => 14 H+ [cytoplasm] + 14 Phosphate [cytoplasm] + 14 ADP [cytoplasm] + PAS_chr3_0440 [endoplasmic reticulum]. PAS_chr3_0440_Post_translation_PSTA_sec_BIP_NEFS_complex, no gene assigned.
- H2O [cytoplasm] + PAS_chr3_0440_translocate_3 [cytoplasm] => PAS_chr3_0440 [endoplasmic reticulum] + PAS_chr3_0440_sp [endoplasmic reticulum]. PAS_chr3_0440_Signal peptidase, no gene assigned.
- PAS_chr3_0440_sp [endoplasmic reticulum] => PAS_chr3_0440_sp [cytoplasm]. PAS_chr3_0440_export sp to cytosol, no gene assigned.
- 8 Ubiquitin_for_Transfer [cytoplasm] + PAS_chr3_0440_M9_misf_G5 [endoplasmic reticulum] => 8 Ubiquitin [cytoplasm] + PAS_chr3_0440_M9_misf_G6 [cytoplasm]. PAS_chr3_0440_M9_Survaliancecplx formation of misfoled protein_Yos9p_Hrd1p_Hrd3p, no gene assigned.
- PAS_chr3_0440_M9_misf_G6 [cytoplasm] => 4 N-Acetyl-D-glucosamine 1-phosphate [cytoplasm] + 14 D-Mannose [endoplasmic reticulum] + PAS_chr3_0440_misfolding [cytoplasm]. PAS chr3 0440 M9 ERAD sec Dsk2p Rad23p Png1p Uba1p complex, no gene assigned.
- PAS_chr3_0440_M8_COP_coated [endoplasmic reticulum] => PAS_chr3_0440_M8_COP_coated [cytoplasm]. PAS_chr3_0440_M8_COPII_common_ERGLA_Sec12p_Sar1p_Sec23p_Sec24p_Erv29p COPII formation, no gene assigned.
- H2O [cytoplasm] + GTP [cytoplasm] + PAS_chr3_0440_M8_COP_coated [cytoplasm] => H+ [cytoplasm] + Phosphate [cytoplasm] + GDP [cytoplasm] + PAS_chr3_0440_M8 [Golgi]. PAS_chr3_0440_M8_COPII_common_ERGLA_Ypt1p_Uso1p_bug1p_Bet3p_Bet5p_Trs20p_Trs23p_Trs31p_Trs33p COPII fusion, no gene assigned.
- H2O [cytoplasm] + GTP [cytoplasm] + PAS_chr3_0440_M8_GNG_G4_mature [Golgi] => H+ [cytoplasm] + Phosphate [cytoplasm] + GDP [cytoplasm] + PAS_chr3_0440_folding [cell envelope]. PAS chr3 0440 M8 GNG G4 mature LDSV Arf1p Sec3p Sec5p Sec6p Sec8p Sec10p Sec15p Exo70p Exo84p Sec4p Chc1p Clc1p, no gene assigned.
- PAS_chr3_0440_folding [cell envelope] => L_LACt2r_no_1_fwd_complex [cytoplasm]. L_LACt2r_no_1_fwd_complex_formation, no gene assigned.
- PAS_chr3_0440_folding [cell envelope] => PYRt2_no_1_fwd_complex [cytoplasm]. PYRt2_no_1_fwd_complex_formation, no gene assigned.
- PAS_chr3_0440_folding [cell envelope] => D_LACt_no_1_fwd_complex [cytoplasm]. D_LACt_no_1_fwd_complex_formation, no gene assigned.
- PAS_chr3_0440_folding [cell envelope] => D_LACt_no_1_rvs_complex [cytoplasm]. D_LACt_no_1_rvs_complex_formation, no gene assigned.
- PAS_chr3_0440_folding [cell envelope] => L_LACt_no_1_fwd_complex [cytoplasm]. L_LACt_no_1_fwd_complex_formation, no gene assigned.
- PAS_chr3_0440_folding [cell envelope] => L_LACt_no_1_rvs_complex [cytoplasm]. L_LACt_no_1_rvs_complex_formation, no gene assigned.
- PAS_chr3_0440_folding [cell envelope] => D_LACt2_no_1_fwd_complex [cytoplasm]. D_LACt2_no_1_fwd_complex_formation, no gene assigned.
- PAS_chr3_0440_folding [cell envelope] => PYRt_no_1_fwd_complex [cytoplasm]. PYRt_no_1_fwd_complex_formation, no gene assigned.
- 7 H2O [cytoplasm] + 7 ATP [cytoplasm] + PAS_chr3_0454_translocate_3 [cytoplasm] => 7 H+ [cytoplasm] + 7 Phosphate [cytoplasm] + 7 ADP [cytoplasm] + PAS_chr3_0454 [endoplasmic reticulum]. PAS_chr3_0454_Post_translation_PSTA_sec_BIP_NEFS_complex, no gene assigned.
- H2O [cytoplasm] + PAS_chr3_0454_translocate_3 [cytoplasm] => PAS_chr3_0454 [endoplasmic reticulum] + PAS_chr3_0454_sp [endoplasmic reticulum]. PAS_chr3_0454_Signal peptidase, no gene assigned.
- PAS_chr3_0454_sp [endoplasmic reticulum] => PAS_chr3_0454_sp [cytoplasm]. PAS_chr3_0454_export sp to cytosol, no gene assigned.
- 8 Ubiquitin_for_Transfer [cytoplasm] + PAS_chr3_0454_OG_M1_M9_misf_G5 [endoplasmic reticulum] => 8 Ubiquitin [cytoplasm] + PAS_chr3_0454_OG_M1_M9_misf_G6 [cytoplasm]. PAS chr3 0454 OG M1 M9 ERADM sec Sbh1p Sss1p Ssh1p Cdc48p Ubx2p Ufd1p Npl4p complex, no gene assigned.
- PAS_chr3_0454_OG_M1_M9_misf_G6 [cytoplasm] => 4 N-Acetyl-D-glucosamine 1-phosphate [cytoplasm] + 15 D-Mannose [endoplasmic reticulum] + PAS_chr3_0454_misfolding [cytoplasm]. PAS chr3 0454 OG M1 M9 ERAD sec Dsk2p Rad23p Png1p Uba1p complex, no gene assigned.
- PAS_chr3_0454_OG_M1_M8_COP_coated [endoplasmic reticulum] => PAS_chr3_0454_OG_M1_M8_COP_coated [cytoplasm]. PAS_chr3_0454_OG_M1_M8_COPII_common_ERGLA_Sec12p_Sar1p_Sec23p_Sec24p_Erv29p COPII formation, no gene assigned.
- H2O [cytoplasm] + GTP [cytoplasm] + PAS_chr3_0454_OG_M1_M8_COP_coated [cytoplasm] => H+ [cytoplasm] + Phosphate [cytoplasm] + GDP [cytoplasm] + PAS_chr3_0454_OG_M1_M8 [Golgi]. PAS_chr3_0454_OG_M1_M8_COPII_common_ERGLA_Ypt1p_Uso1p_bug1p_Bet3p_Bet5p_Trs20p_Trs23p_Trs31p_Trs33p COPII fusion, no gene assigned.
- 2 H2O [cytoplasm] + 2 GTP [cytoplasm] + PAS_chr3_0454_OG_M1_M8_GNG_G4_GOG_G1_mature [Golgi] => 2 H+ [cytoplasm] + 2 Phosphate [cytoplasm] + 2 GDP [cytoplasm] + PAS_chr3_0454_OG_M1_M8_GNG_G4_GOG_G1_mature_COPI_G1 [cytoplasm]. PAS chr3 0454 OG M1 M8 GNG G4 GOG G1 mature GLER COPI formation Arf1p Gea2p Rer1p Erd2p Cop1p Sec26p Sec27p Sec21p Ret2p Sec28p Ret3p, no gene assigned.
- PAS_chr3_0454_OG_M1_M8_GNG_G4_GOG_G1_mature_COPI_G1 [cytoplasm] => PAS_chr3_0454_mature [endoplasmic reticulum]. PAS chr3 0454 OG M1 M8 GNG G4 GOG G1 mature GLER COPI uncoating and fission Rer1p Ret2p Cop1p Sec27p Sec21p Bet1p, no gene assigned.
- PAS_chr3_0454_mature [endoplasmic reticulum] => PAS_chr3_0454_folding [endoplasmic reticulum membrane]. PAS_chr3_0454_OG_M1_M8_GNG_G4_GOG_G1_mature_GLER3_final demand, no gene assigned.
- PAS_chr3_0454_folding [endoplasmic reticulum membrane] => GPIAT_no_2_fwd_complex [cytoplasm]. GPIAT_no_2_fwd_complex_formation, no gene assigned.
- PAS_chr3_0454_folding [endoplasmic reticulum membrane] => GPIAT_no_2_rvs_complex [cytoplasm]. GPIAT_no_2_rvs_complex_formation, no gene assigned.
- PAS_chr3_0460_peptide [cytoplasm] => PAS_chr3_0460_peptide [mitochondrion]. Importing PAS_chr3_0460 into m, no gene assigned.
- PAS_chr3_0460_subunit [mitochondrion] => PAS_chr3_0460_subunit [cytoplasm]. export PAS_chr3_0460 subunit from m, no gene assigned.
- PAS_chr3_0462_peptide [cytoplasm] => PAS_chr3_0462_peptide [mitochondrion]. Importing PAS_chr3_0462 into m, no gene assigned.
- PAS_chr3_0462_subunit [mitochondrion] => PAS_chr3_0462_subunit [cytoplasm]. export PAS_chr3_0462 subunit from m, no gene assigned.
- 13 H2O [cytoplasm] + 13 ATP [cytoplasm] + PAS_chr3_0467_translocate_3 [cytoplasm] => 13 H+ [cytoplasm] + 13 Phosphate [cytoplasm] + 13 ADP [cytoplasm] + PAS_chr3_0467 [endoplasmic reticulum]. PAS_chr3_0467_Post_translation_PSTA_sec_BIP_NEFS_complex, no gene assigned.
- H2O [cytoplasm] + PAS_chr3_0467_translocate_3 [cytoplasm] => PAS_chr3_0467 [endoplasmic reticulum] + PAS_chr3_0467_sp [endoplasmic reticulum]. PAS_chr3_0467_Signal peptidase, no gene assigned.
- PAS_chr3_0467_sp [endoplasmic reticulum] => PAS_chr3_0467_sp [cytoplasm]. PAS_chr3_0467_export sp to cytosol, no gene assigned.
- 8 Ubiquitin_for_Transfer [cytoplasm] + PAS_chr3_0467_GPI_G6_M9_misf_G5 [endoplasmic reticulum] => 8 Ubiquitin [cytoplasm] + PAS_chr3_0467_GPI_G6_M9_misf_G6 [cytoplasm]. PAS chr3 0467 GPI G6 M9 ERADM sec Sbh1p Sss1p Ssh1p Cdc48p Ubx2p Ufd1p Npl4p complex, no gene assigned.
- PAS_chr3_0467_GPI_G6_M9_misf_G6 [cytoplasm] => 2 N-Acetyl-D-glucosamine 1-phosphate [cytoplasm] + 7 D-Mannose [endoplasmic reticulum] + PAS_chr3_0467_misfolding [cytoplasm]. PAS chr3 0467 GPI G6 M9 ERAD sec Dsk2p Rad23p Png1p Uba1p complex, no gene assigned.
- PAS_chr3_0467_GPI_G6_M8_GPI_G1_COP [endoplasmic reticulum] => PAS_chr3_0467_GPI_G6_M8_GPI_G2_COP [cytoplasm]. PAS_chr3_0467_GPI_G6_M8_COPII_GPI_ERGLB_Sec13p_Sec31p_Sec16p_Sed4p_Sec5p_Sec17p COPII formation, no gene assigned.
- H2O [cytoplasm] + GTP [cytoplasm] + PAS_chr3_0467_GPI_G6_M8_GPI_G2_COP [cytoplasm] => H+ [cytoplasm] + Phosphate [cytoplasm] + GDP [cytoplasm] + PAS_chr3_0467_GPI_G6_M8 [Golgi]. PAS_chr3_0467_GPI_G6_M8_COPII_GPI_ERGLB_Ypt1p_Uso1p_Bet3p_Bet5p_Trs20p_Trs23p_Trs31p_Trs33p_complex COPII fusion, no gene assigned.
- 2 H2O [cytoplasm] + 2 GTP [cytoplasm] + PAS_chr3_0467_GPI_G6_M8_GNG_G4_mature [Golgi] => 2 H+ [cytoplasm] + 2 Phosphate [cytoplasm] + 2 GDP [cytoplasm] + PAS_chr3_0467_GPI_G6_M8_GNG_G4_mature_COPI_G1 [cytoplasm]. PAS chr3 0467 GPI G6 M8 GNG G4 mature GLER COPI formation Arf1p Gea2p Rer1p Erd2p Cop1p Sec26p Sec27p Sec21p Ret2p Sec28p Ret3p, no gene assigned.
- PAS_chr3_0467_GPI_G6_M8_GNG_G4_mature_COPI_G1 [cytoplasm] => PAS_chr3_0467_mature [endoplasmic reticulum]. PAS chr3 0467 GPI G6 M8 GNG G4 mature GLER COPI uncoating and fission Rer1p Ret2p Cop1p Sec27p Sec21p Bet1p, no gene assigned.
- PAS_chr3_0467_mature [endoplasmic reticulum] => PAS_chr3_0467_folding [endoplasmic reticulum membrane]. PAS_chr3_0467_GPI_G6_M8_GNG_G4_mature_GLER3_final demand, no gene assigned.
- PAS_chr3_0467_folding [endoplasmic reticulum membrane] => TRIGS_PP_no_3_fwd_complex [cytoplasm]. TRIGS_PP_no_3_fwd_complex_formation, no gene assigned.
- PAS_chr3_0467_folding [endoplasmic reticulum membrane] => TAGL_PP_no_3_fwd_complex [cytoplasm]. TAGL_PP_no_3_fwd_complex_formation, no gene assigned.
- PAS_chr3_0467_folding [endoplasmic reticulum membrane] => EPISTAT_PP_no_1_fwd_complex [cytoplasm]. EPISTAT_PP_no_1_fwd_complex_formation, no gene assigned.
- PAS_chr3_0467_folding [endoplasmic reticulum membrane] => ERGSTAT_PP_no_1_fwd_complex [cytoplasm]. ERGSTAT_PP_no_1_fwd_complex_formation, no gene assigned.
- PAS_chr3_0467_folding [endoplasmic reticulum membrane] => FECOSTAT_PP_no_1_fwd_complex [cytoplasm]. FECOSTAT_PP_no_1_fwd_complex_formation, no gene assigned.
- PAS_chr3_0467_folding [endoplasmic reticulum membrane] => LANOSTAT_PP_no_1_fwd_complex [cytoplasm]. LANOSTAT_PP_no_1_fwd_complex_formation, no gene assigned.
- PAS_chr3_0467_folding [endoplasmic reticulum membrane] => ZYMSTAT_PP_no_1_fwd_complex [cytoplasm]. ZYMSTAT_PP_no_1_fwd_complex_formation, no gene assigned.
- PAS_chr3_0482_peptide [cytoplasm] => PAS_chr3_0482_peptide [mitochondrion]. Importing PAS_chr3_0482 into m, no gene assigned.
- PAS_chr3_0482_subunit [mitochondrion] => PAS_chr3_0482_subunit [cytoplasm]. export PAS_chr3_0482 subunit from m, no gene assigned.
- 21 H2O [cytoplasm] + 21 ATP [cytoplasm] + PAS_chr3_0489_translocate_3 [cytoplasm] => 21 H+ [cytoplasm] + 21 Phosphate [cytoplasm] + 21 ADP [cytoplasm] + PAS_chr3_0489 [endoplasmic reticulum]. PAS_chr3_0489_Post_translation_PSTA_sec_BIP_NEFS_complex, no gene assigned.
- H2O [cytoplasm] + PAS_chr3_0489_translocate_3 [cytoplasm] => PAS_chr3_0489 [endoplasmic reticulum] + PAS_chr3_0489_sp [endoplasmic reticulum]. PAS_chr3_0489_Signal peptidase, no gene assigned.
- PAS_chr3_0489_sp [endoplasmic reticulum] => PAS_chr3_0489_sp [cytoplasm]. PAS_chr3_0489_export sp to cytosol, no gene assigned.
- 8 Ubiquitin_for_Transfer [cytoplasm] + PAS_chr3_0489_misf_G5 [endoplasmic reticulum] => 8 Ubiquitin [cytoplasm] + PAS_chr3_0489_misf_G6 [cytoplasm]. PAS_chr3_0489_Survaliancecplx formation of misfoled protein_Yos9p_Hrd1p_Hrd3p, no gene assigned.
- PAS_chr3_0489_COP_coated [endoplasmic reticulum] => PAS_chr3_0489_COP_coated [cytoplasm]. PAS_chr3_0489_COPII_common_ERGLA_Sec12p_Sar1p_Sec23p_Sec24p_Erv29p COPII formation, no gene assigned.
- H2O [cytoplasm] + GTP [cytoplasm] + PAS_chr3_0489_COP_coated [cytoplasm] => H+ [cytoplasm] + Phosphate [cytoplasm] + GDP [cytoplasm] + PAS_chr3_0489 [Golgi]. PAS_chr3_0489_COPII_common_ERGLA_Ypt1p_Uso1p_bug1p_Bet3p_Bet5p_Trs20p_Trs23p_Trs31p_Trs33p COPII fusion, no gene assigned.
- H2O [cytoplasm] + GTP [cytoplasm] + PAS_chr3_0489_mature [Golgi] => H+ [cytoplasm] + Phosphate [cytoplasm] + GDP [cytoplasm] + PAS_chr3_0489_folding [cell envelope]. PAS chr3 0489 mature LDSV Arf1p Sec3p Sec5p Sec6p Sec8p Sec10p Sec15p Exo70p Exo84p Sec4p Chc1p Clc1p, no gene assigned.
- PAS_chr3_0489_folding [cell envelope] => SO4ti_no_2_fwd_complex [cytoplasm]. SO4ti_no_2_fwd_complex_formation, no gene assigned.
- PAS_chr3_0495_peptide [cytoplasm] => PAS_chr3_0495_peptide [vacuolar membrane]. Importing PAS_chr3_0495 into vm, no gene assigned.
- PAS_chr3_0495_subunit [vacuolar membrane] => PAS_chr3_0495_subunit [cytoplasm]. export PAS_chr3_0495 subunit from vm, no gene assigned.
- 13 H2O [cytoplasm] + 13 ATP [cytoplasm] + PAS_chr3_0507_translocate_3 [cytoplasm] => 13 H+ [cytoplasm] + 13 Phosphate [cytoplasm] + 13 ADP [cytoplasm] + PAS_chr3_0507 [endoplasmic reticulum]. PAS_chr3_0507_Post_translation_PSTA_sec_BIP_NEFS_complex, no gene assigned.
- H2O [cytoplasm] + PAS_chr3_0507_translocate_3 [cytoplasm] => PAS_chr3_0507 [endoplasmic reticulum] + PAS_chr3_0507_sp [endoplasmic reticulum]. PAS_chr3_0507_Signal peptidase, no gene assigned.
- PAS_chr3_0507_sp [endoplasmic reticulum] => PAS_chr3_0507_sp [cytoplasm]. PAS_chr3_0507_export sp to cytosol, no gene assigned.
- 8 Ubiquitin_for_Transfer [cytoplasm] + PAS_chr3_0507_M9_misf_G5 [endoplasmic reticulum] => 8 Ubiquitin [cytoplasm] + PAS_chr3_0507_M9_misf_G6 [cytoplasm]. PAS_chr3_0507_M9_Survaliancecplx formation of misfoled protein_Yos9p_Hrd1p_Hrd3p, no gene assigned.
- PAS_chr3_0507_M9_misf_G6 [cytoplasm] => 2 N-Acetyl-D-glucosamine 1-phosphate [cytoplasm] + 7 D-Mannose [endoplasmic reticulum] + PAS_chr3_0507_misfolding [cytoplasm]. PAS chr3 0507 M9 ERAD sec Dsk2p Rad23p Png1p Uba1p complex, no gene assigned.
- PAS_chr3_0507_M8_COP_coated [endoplasmic reticulum] => PAS_chr3_0507_M8_COP_coated [cytoplasm]. PAS_chr3_0507_M8_COPII_common_ERGLA_Sec12p_Sar1p_Sec23p_Sec24p_Erv29p COPII formation, no gene assigned.
- H2O [cytoplasm] + GTP [cytoplasm] + PAS_chr3_0507_M8_COP_coated [cytoplasm] => H+ [cytoplasm] + Phosphate [cytoplasm] + GDP [cytoplasm] + PAS_chr3_0507_M8 [Golgi]. PAS_chr3_0507_M8_COPII_common_ERGLA_Ypt1p_Uso1p_Bet3p_Bet5p_Trs20p_Trs23p_Trs31p_Trs33p COPII fusion, no gene assigned.
- 2 H2O [cytoplasm] + 2 GTP [cytoplasm] + PAS_chr3_0507_M8_GNG_G4_mature [Golgi] => 2 H+ [cytoplasm] + 2 Phosphate [cytoplasm] + 2 GDP [cytoplasm] + PAS_chr3_0507_M8_GNG_G4_mature_COPI_G1 [cytoplasm]. PAS chr3 0507 M8 GNG G4 mature GLER COPI formation Arf1p Gea2p Rer1p Erd2p Cop1p Sec26p Sec27p Sec21p Ret2p Sec28p Ret3p, no gene assigned.
- PAS_chr3_0507_M8_GNG_G4_mature_COPI_G1 [cytoplasm] => PAS_chr3_0507_mature [endoplasmic reticulum]. PAS chr3 0507 M8 GNG G4 mature GLER COPI uncoating and fission Rer1p Ret2p Cop1p Sec27p Sec21p Bet1p, no gene assigned.
- 14 H2O [cytoplasm] + 14 ATP [cytoplasm] + PAS_chr3_0511_translocate_3 [cytoplasm] => 14 H+ [cytoplasm] + 14 Phosphate [cytoplasm] + 14 ADP [cytoplasm] + PAS_chr3_0511 [endoplasmic reticulum]. PAS_chr3_0511_Post_translation_PSTA_sec_BIP_NEFS_complex, no gene assigned.
- H2O [cytoplasm] + PAS_chr3_0511_translocate_3 [cytoplasm] => PAS_chr3_0511 [endoplasmic reticulum] + PAS_chr3_0511_sp [endoplasmic reticulum]. PAS_chr3_0511_Signal peptidase, no gene assigned.
- PAS_chr3_0511_sp [endoplasmic reticulum] => PAS_chr3_0511_sp [cytoplasm]. PAS_chr3_0511_export sp to cytosol, no gene assigned.
- 8 Ubiquitin_for_Transfer [cytoplasm] + PAS_chr3_0511_M9_misf_G5 [endoplasmic reticulum] => 8 Ubiquitin [cytoplasm] + PAS_chr3_0511_M9_misf_G6 [cytoplasm]. PAS_chr3_0511_M9_Survaliancecplx formation of misfoled protein_Yos9p_Hrd1p_Hrd3p, no gene assigned.
- PAS_chr3_0511_M9_misf_G6 [cytoplasm] => 2 N-Acetyl-D-glucosamine 1-phosphate [cytoplasm] + 7 D-Mannose [endoplasmic reticulum] + PAS_chr3_0511_misfolding [cytoplasm]. PAS chr3 0511 M9 ERAD sec Dsk2p Rad23p Png1p Uba1p complex, no gene assigned.
- PAS_chr3_0511_M8_COP_coated [endoplasmic reticulum] => PAS_chr3_0511_M8_COP_coated [cytoplasm]. PAS_chr3_0511_M8_COPII_common_ERGLA_Sec12p_Sar1p_Sec23p_Sec24p_Erv29p COPII formation, no gene assigned.
- H2O [cytoplasm] + GTP [cytoplasm] + PAS_chr3_0511_M8_COP_coated [cytoplasm] => H+ [cytoplasm] + Phosphate [cytoplasm] + GDP [cytoplasm] + PAS_chr3_0511_M8 [Golgi]. PAS_chr3_0511_M8_COPII_common_ERGLA_Ypt1p_Uso1p_bug1p_Bet3p_Bet5p_Trs20p_Trs23p_Trs31p_Trs33p COPII fusion, no gene assigned.
- 4 H2O [cytoplasm] + 4 GTP [cytoplasm] + PAS_chr3_0511_M8_GNG_G4_mature [Golgi] => 4 H+ [cytoplasm] + 4 Phosphate [cytoplasm] + 4 GDP [cytoplasm] + PAS_chr3_0511_folding [vacuolar membrane]. PAS_chr3_0511_M8_GNG_G4_mature_Direct vacuol transit pathway_Apl6p_Aps3p_Apm3p_Apl5p_Vam3p_Clc1p_Chc1p_Arf1p_Swa2p_Vps1p, no gene assigned.
- PAS_chr3_0511_folding [vacuolar membrane] => ABUTt2r_no_2_fwd_complex [cytoplasm]. ABUTt2r_no_2_fwd_complex_formation, no gene assigned.
- PAS_chr3_0511_folding [vacuolar membrane] => ABUTt2r_no_2_rvs_complex [cytoplasm]. ABUTt2r_no_2_rvs_complex_formation, no gene assigned.
- PAS_chr3_0511_folding [vacuolar membrane] => CHLt2_no_1_fwd_complex [cytoplasm]. CHLt2_no_1_fwd_complex_formation, no gene assigned.
- PAS_chr3_0519_peptide [cytoplasm] => PAS_chr3_0519_peptide [vacuolar membrane]. Importing PAS_chr3_0519 into vm, no gene assigned.
- PAS_chr3_0519_subunit [vacuolar membrane] => PAS_chr3_0519_subunit [cytoplasm]. export PAS_chr3_0519 subunit from vm, no gene assigned.
- 10 H2O [cytoplasm] + 10 ATP [cytoplasm] + PAS_chr3_0535_translocate_3 [cytoplasm] => 10 H+ [cytoplasm] + 10 Phosphate [cytoplasm] + 10 ADP [cytoplasm] + PAS_chr3_0535 [endoplasmic reticulum]. PAS_chr3_0535_Post_translation_PSTA_sec_BIP_NEFS_complex, no gene assigned.
- H2O [cytoplasm] + PAS_chr3_0535_translocate_3 [cytoplasm] => PAS_chr3_0535 [endoplasmic reticulum] + PAS_chr3_0535_sp [endoplasmic reticulum]. PAS_chr3_0535_Signal peptidase, no gene assigned.
- PAS_chr3_0535_sp [endoplasmic reticulum] => PAS_chr3_0535_sp [cytoplasm]. PAS_chr3_0535_export sp to cytosol, no gene assigned.
- 8 Ubiquitin_for_Transfer [cytoplasm] + PAS_chr3_0535_M9_misf_G5 [endoplasmic reticulum] => 8 Ubiquitin [cytoplasm] + PAS_chr3_0535_M9_misf_G6 [cytoplasm]. PAS chr3 0535 M9 ERADM sec Sbh1p Sss1p Ssh1p Cdc48p Ubx2p Ufd1p Npl4p complex, no gene assigned.
- PAS_chr3_0535_M9_misf_G6 [cytoplasm] => 2 N-Acetyl-D-glucosamine 1-phosphate [cytoplasm] + 7 D-Mannose [endoplasmic reticulum] + PAS_chr3_0535_misfolding [cytoplasm]. PAS chr3 0535 M9 ERAD sec Dsk2p Rad23p Png1p Uba1p complex, no gene assigned.
- PAS_chr3_0535_M8_COP_coated [endoplasmic reticulum] => PAS_chr3_0535_M8_COP_coated [cytoplasm]. PAS_chr3_0535_M8_COPII_common_ERGLA_Sec12p_Sar1p_Sec23p_Sec24p_Erv29p COPII formation, no gene assigned.
- H2O [cytoplasm] + GTP [cytoplasm] + PAS_chr3_0535_M8_COP_coated [cytoplasm] => H+ [cytoplasm] + Phosphate [cytoplasm] + GDP [cytoplasm] + PAS_chr3_0535_M8 [Golgi]. PAS_chr3_0535_M8_COPII_common_ERGLA_Ypt1p_Uso1p_bug1p_Bet3p_Bet5p_Trs20p_Trs23p_Trs31p_Trs33p COPII fusion, no gene assigned.
- 2 H2O [cytoplasm] + 2 GTP [cytoplasm] + PAS_chr3_0535_M8_GNG_G4_mature [Golgi] => 2 H+ [cytoplasm] + 2 Phosphate [cytoplasm] + 2 GDP [cytoplasm] + PAS_chr3_0535_M8_GNG_G4_mature_COPI_G1 [cytoplasm]. PAS chr3 0535 M8 GNG G4 mature GLER COPI formation Arf1p Gea2p Rer1p Erd2p Cop1p Sec26p Sec27p Sec21p Ret2p Sec28p Ret3p, no gene assigned.
- PAS_chr3_0535_M8_GNG_G4_mature_COPI_G1 [cytoplasm] => PAS_chr3_0535_mature [endoplasmic reticulum]. PAS chr3 0535 M8 GNG G4 mature GLER COPI uncoating and fission Rer1p Ret2p Cop1p Sec27p Sec21p Bet1p, no gene assigned.
- PAS_chr3_0535_mature [endoplasmic reticulum] => PAS_chr3_0535_folding [endoplasmic reticulum membrane]. PAS_chr3_0535_M8_GNG_G4_mature_GLER3_final demand, no gene assigned.
- PAS_chr3_0535_folding [endoplasmic reticulum membrane] => CERS2d16_no_1_fwd_complex [cytoplasm]. CERS2d16_no_1_fwd_complex_formation, no gene assigned.
- PAS_chr3_0535_folding [endoplasmic reticulum membrane] => CERS2d18_no_1_fwd_complex [cytoplasm]. CERS2d18_no_1_fwd_complex_formation, no gene assigned.
- PAS_chr3_0535_folding [endoplasmic reticulum membrane] => CERS424_no_1_fwd_complex [cytoplasm]. CERS424_no_1_fwd_complex_formation, no gene assigned.
- PAS_chr3_0535_folding [endoplasmic reticulum membrane] => CERS426_no_1_fwd_complex [cytoplasm]. CERS426_no_1_fwd_complex_formation, no gene assigned.
- PAS_chr3_0535_folding [endoplasmic reticulum membrane] => CERS2d24_no_1_fwd_complex [cytoplasm]. CERS2d24_no_1_fwd_complex_formation, no gene assigned.
- PAS_chr3_0535_folding [endoplasmic reticulum membrane] => CERS2d26_no_1_fwd_complex [cytoplasm]. CERS2d26_no_1_fwd_complex_formation, no gene assigned.
- PAS_chr3_0535_folding [endoplasmic reticulum membrane] => CERS324_no_1_fwd_complex [cytoplasm]. CERS324_no_1_fwd_complex_formation, no gene assigned.
- PAS_chr3_0535_folding [endoplasmic reticulum membrane] => CERS326_no_1_fwd_complex [cytoplasm]. CERS326_no_1_fwd_complex_formation, no gene assigned.
- H2O [cytoplasm] + PAS_chr3_0552_translocate_3 [cytoplasm] => PAS_chr3_0552 [endoplasmic reticulum] + PAS_chr3_0552_sp [endoplasmic reticulum]. PAS_chr3_0552 Signal peptidase, no gene assigned.
- PAS_chr3_0552_sp [endoplasmic reticulum] => PAS_chr3_0552_sp [cytoplasm]. PAS_chr3_0552_export sp to cytosol, no gene assigned.
- 8 Ubiquitin_for_Transfer [cytoplasm] + PAS_chr3_0552_M9_misf_G5 [endoplasmic reticulum] => 8 Ubiquitin [cytoplasm] + PAS_chr3_0552_M9_misf_G6 [cytoplasm]. PAS chr3 0552 M9 ERADM sec Sbh1p Sss1p Ssh1p Cdc48p Ubx2p Ufd1p Npl4p complex, no gene assigned.
- PAS_chr3_0552_M9_misf_G6 [cytoplasm] => 4 N-Acetyl-D-glucosamine 1-phosphate [cytoplasm] + 14 D-Mannose [endoplasmic reticulum] + PAS_chr3_0552_misfolding [cytoplasm]. PAS chr3 0552 M9 ERAD sec Dsk2p Rad23p Png1p Uba1p complex, no gene assigned.
- PAS_chr3_0552_M8_COP_coated [endoplasmic reticulum] => PAS_chr3_0552_M8_COP_coated [cytoplasm]. PAS_chr3_0552_M8_COPII_common_ERGLA_Sec12p_Sar1p_Sec23p_Sec24p_Erv29p COPII formation, no gene assigned.
- H2O [cytoplasm] + GTP [cytoplasm] + PAS_chr3_0552_M8_COP_coated [cytoplasm] => H+ [cytoplasm] + Phosphate [cytoplasm] + GDP [cytoplasm] + PAS_chr3_0552_M8 [Golgi]. PAS_chr3_0552_M8_COPII_common_ERGLA_Ypt1p_Uso1p_bug1p_Bet3p_Bet5p_Trs20p_Trs23p_Trs31p_Trs33p COPII fusion, no gene assigned.
- 2 H2O [cytoplasm] + 2 GTP [cytoplasm] + PAS_chr3_0552_M8_GNG_G4_mature [Golgi] => 2 H+ [cytoplasm] + 2 Phosphate [cytoplasm] + 2 GDP [cytoplasm] + PAS_chr3_0552_M8_GNG_G4_mature_COPI_G1 [cytoplasm]. PAS chr3 0552 M8 GNG G4 mature GLER COPI formation Arf1p Gea2p Rer1p Erd2p Cop1p Sec26p Sec27p Sec21p Ret2p Sec28p Ret3p, no gene assigned.
- PAS_chr3_0552_M8_GNG_G4_mature_COPI_G1 [cytoplasm] => PAS_chr3_0552_mature [endoplasmic reticulum]. PAS chr3 0552 M8 GNG G4 mature GLER COPI uncoating and fission Rer1p Ret2p Cop1p Sec27p Sec21p Bet1p, no gene assigned.
- PAS_chr3_0552_mature [endoplasmic reticulum] => PAS_chr3_0552_folding [endoplasmic reticulum membrane]. PAS_chr3_0552_M8_GNG_G4_mature_GLER3_final demand, no gene assigned.
- PAS_chr3_0552_folding [endoplasmic reticulum membrane] => UDPDOLPT_no_1_fwd_complex [cytoplasm]. UDPDOLPT_no_1_fwd_complex_formation, no gene assigned.
- 16 H2O [cytoplasm] + 16 ATP [cytoplasm] + PAS_chr3_0561_translocate_3 [cytoplasm] => 16 H+ [cytoplasm] + 16 Phosphate [cytoplasm] + 16 ADP [cytoplasm] + PAS_chr3_0561 [endoplasmic reticulum]. PAS_chr3_0561_Post_translation_PSTA_sec_BIP_NEFS_complex, no gene assigned.
- H2O [cytoplasm] + PAS_chr3_0561_translocate_3 [cytoplasm] => PAS_chr3_0561 [endoplasmic reticulum] + PAS_chr3_0561_sp [endoplasmic reticulum]. PAS_chr3_0561_Signal peptidase, no gene assigned.
- PAS_chr3_0561_sp [endoplasmic reticulum] => PAS_chr3_0561_sp [cytoplasm]. PAS_chr3_0561_export sp to cytosol, no gene assigned.
- 8 Ubiquitin_for_Transfer [cytoplasm] + PAS_chr3_0561_M9_misf_G5 [endoplasmic reticulum] => 8 Ubiquitin [cytoplasm] + PAS_chr3_0561_M9_misf_G6 [cytoplasm]. PAS chr3 0561 M9 ERADM sec Sbh1p Sss1p Ssh1p Cdc48p Ubx2p Ufd1p Npl4p complex, no gene assigned.
- PAS_chr3_0561_M9_misf_G6 [cytoplasm] => 6 N-Acetyl-D-glucosamine 1-phosphate [cytoplasm] + 21 D-Mannose [endoplasmic reticulum] + PAS_chr3_0561_misfolding [cytoplasm]. PAS chr3 0561 M9 ERAD sec Dsk2p Rad23p Png1p Uba1p complex, no gene assigned.
- PAS_chr3_0561_M8_COP_coated [endoplasmic reticulum] => PAS_chr3_0561_M8_COP_coated [cytoplasm]. PAS_chr3_0561_M8_COPII_common_ERGLA_Sec12p_Sar1p_Sec23p_Sec24p_Erv29p COPII formation, no gene assigned.
- H2O [cytoplasm] + GTP [cytoplasm] + PAS_chr3_0561_M8_COP_coated [cytoplasm] => H+ [cytoplasm] + Phosphate [cytoplasm] + GDP [cytoplasm] + PAS_chr3_0561_M8 [Golgi]. PAS_chr3_0561_M8_COPII_common_ERGLA_Ypt1p_Uso1p_bug1p_Bet3p_Bet5p_Trs20p_Trs23p_Trs31p_Trs33p COPII fusion, no gene assigned.
- 2 H2O [cytoplasm] + 2 GTP [cytoplasm] + PAS_chr3_0561_M8_GNG_G4_mature [Golgi] => 2 H+ [cytoplasm] + 2 Phosphate [cytoplasm] + 2 GDP [cytoplasm] + PAS_chr3_0561_M8_GNG_G4_mature_COPI_G1 [cytoplasm]. PAS chr3 0561 M8 GNG G4 mature GLER COPI formation Arf1p Gea2p Rer1p Erd2p Cop1p Sec26p Sec27p Sec21p Ret2p Sec28p Ret3p, no gene assigned.
- PAS_chr3_0561_M8_GNG_G4_mature_COPI_G1 [cytoplasm] => PAS_chr3_0561_mature [endoplasmic reticulum]. PAS chr3 0561 M8 GNG G4 mature GLER COPI uncoating and fission Rer1p Ret2p Cop1p Sec27p Sec21p Bet1p, no gene assigned.
- PAS_chr3_0561_mature [endoplasmic reticulum] => PAS_chr3_0561_folding [endoplasmic reticulum membrane]. PAS_chr3_0561_M8_GNG_G4_mature_GLER3_final demand, no gene assigned.
- PAS_chr3_0561_folding [endoplasmic reticulum membrane] => GTMLT_no_1_fwd_complex [cytoplasm]. GTMLT_no_1_fwd_complex_formation, no gene assigned.
- PAS_chr3_0561_folding [endoplasmic reticulum membrane] => GTHRDHpp_no_1_fwd_complex [cytoplasm]. GTHRDHpp_no_1_fwd_complex_formation, no gene assigned.
- PAS_chr3_0561_folding [endoplasmic reticulum membrane] => GLUAATRANS_no_1_fwd_complex [cytoplasm]. GLUAATRANS_no_1_fwd_complex_formation, no gene assigned.
- PAS_chr3_0561_folding [endoplasmic reticulum membrane] => GLUAATRANS_no_1_rvs_complex [cytoplasm]. GLUAATRANS_no_1_rvs_complex_formation, no gene assigned.
- PAS_chr3_0568_peptide [cytoplasm] => PAS_chr3_0568_peptide [nucleus]. Importing PAS_chr3_0568 into n, no gene assigned.
- PAS_chr3_0568_subunit [nucleus] => PAS_chr3_0568_subunit [cytoplasm]. export PAS_chr3_0568 subunit from n, no gene assigned.
- PAS_chr3_0570_peptide [cytoplasm] => PAS_chr3_0570_peptide [mitochondrion]. Importing PAS_chr3_0570 into m, no gene assigned.
- PAS_chr3_0570_subunit [mitochondrion] => PAS_chr3_0570_subunit [cytoplasm]. export PAS_chr3_0570 subunit from m, no gene assigned.
- PAS_chr3_0574_peptide [cytoplasm] => PAS_chr3_0574_peptide [nucleus]. Importing PAS_chr3_0574 into n, no gene assigned.
- PAS_chr3_0574_subunit [nucleus] => PAS_chr3_0574_subunit [cytoplasm]. export PAS_chr3_0574 subunit from n, no gene assigned.
- PAS_chr3_0576_peptide [cytoplasm] => PAS_chr3_0576_peptide [mitochondrion]. Importing PAS_chr3_0576 into m, no gene assigned.
- PAS_chr3_0576_subunit [mitochondrion] => PAS_chr3_0576_subunit [cytoplasm]. export PAS_chr3_0576 subunit from m, no gene assigned.
- PAS_chr3_0578_peptide [cytoplasm] => PAS_chr3_0578_peptide [peroxisome]. Importing PAS_chr3_0578 into p, no gene assigned.
- PAS_chr3_0578_subunit [peroxisome] => PAS_chr3_0578_subunit [cytoplasm]. export PAS_chr3_0578 subunit from p, no gene assigned.
- 17 H2O [cytoplasm] + 17 ATP [cytoplasm] + PAS_chr3_0579_translocate_3 [cytoplasm] => 17 H+ [cytoplasm] + 17 Phosphate [cytoplasm] + 17 ADP [cytoplasm] + PAS_chr3_0579 [endoplasmic reticulum]. PAS_chr3_0579_Post_translation_PSTA_sec_BIP_NEFS_complex, no gene assigned.
- H2O [cytoplasm] + PAS_chr3_0579_translocate_3 [cytoplasm] => PAS_chr3_0579 [endoplasmic reticulum] + PAS_chr3_0579_sp [endoplasmic reticulum]. PAS_chr3_0579_Signal peptidase, no gene assigned.